# Cardiolipin Biosynthesis CL(10:0/15:1(9Z)/16:1(11Z)/27:0) (SMP0004280, PW005078)

Organism: Saccharomyces cerevisiae
Category: Metabolite Pathway / Metabolic

## Summary
The biosynthesis of cardiolipin (CL) begins in the endoplasmic reticulum. Glycerone phosphate interacts with an NADPH resulting in the release of NADP and glycerol 3-phosphate. Glycerol 3-phosphate reacts with glycerol-3-phosphate O-acyltransferase resulting in the release of 1-acyl-sn-glycerol 3-phosphate (lysophosphatidic acid or LysoPA). The resulting compound reacts with an acyl-CoA via lysophosphatidate acyltransferase, resulting in the release of a phosphatidic acid (PA or 1,2-diacyl-sn-glycerol 3-phosphate). Phosphatidic acid is transported to the mitochondrial outer membrane. Once in, it gets transported into the mitochondrial inner membrane. The phosphatidic acid reacts with cytidine triphosphate through a phosphatidate cytidyltransferase resulting in the release of a CDP-diacylglycerol (CDP-DG). The resulting compound reacts with a glycerol 3-phosphate through a CDP-diacylglycerol-glycerol-3-phosphate 3-phosphatidyltransferase resulting in the release of cytidine monophosphate and phosphatidylglycerophosphate (PGP). PGP reacts with phosphatidylglycerophosphatase GEP4 resulting in the release of phosphatidylglycerol (PG). PG reacts with a CDP-DG through a cardiolipin synthase resulting in the release of CL and cytidine monophosphate. Cardiolipin remodelling begins with the removal of an acyl chain to form 1-monolysocardiolipin (1-MLCL) via the lipase Cld1p. This is followed by the enzyme Taz1p transferring an acyl chain from a phospholipid (e.g. phosphatidylcholine) to reform cardiolipin.

## Reactions
1. Hydrogen Ion + Glycerone phosphate + NADPH => NADP + Glycerol 3-phosphate
2. (2E)-Hexadecenoyl-CoA + Glycerol 3-phosphate => Coenzyme A + 1-palmitoylglycerol 3-phosphate; enzyme: Glycerol-3-phosphate O-acyltransferase (GPT2, SCT1)
3. Palmityl-CoA + 1-palmitoylglycerol 3-phosphate => Coenzyme A + PA(10:0/15:1(9Z)); enzyme: oleoyl-CoA: lysophosphatidate acyltransferase (LOA1, ALE1, TGL4, SLC1, TGL5)
4. Transport: PA(10:0/15:1(9Z)) [Endoplasmic Reticulum] => PA(10:0/15:1(9Z)) [Mitochondrial Outer Membrane]; transporter: ERMES COMPLEX (MMM1, MDM12, MDM10, MDM34)
5. Transport: PA(10:0/15:1(9Z)) [Mitochondrial Outer Membrane] => PA(10:0/15:1(9Z)) [Inner Membrane]; transporter: Ups1/Mdm35p heterodimer (UPS1, MDM35)
6. Cytidine triphosphate + PA(10:0/15:1(9Z)) + Hydrogen Ion => Pyrophosphate + CDP-DG(10:0/15:1(9Z)); enzyme: Phosphatidate cytidylyltransferase (CDS1, TAM41); EC 2.7.7.41
7. Glycerol 3-phosphate + CDP-DG(10:0/15:1(9Z)) => Cytidine monophosphate + PGP(16:0/16:0) + Hydrogen Ion; enzyme: CDP-diacylglycerol--glycerol-3-phosphate 3-phosphatidyltransferase (PGS1); EC 2.7.8.5
8. Water + PGP(16:0/16:0) => PG(16:0/16:0) + Phosphate; enzyme: Phosphatidylglycerophosphatase GEP4, mitochondrial (GEP4); EC 3.1.3.27
9. PG(16:0/16:0) + CDP-DG(16:1(11Z)/27:0) => Cytidine monophosphate + Hydrogen Ion + CL(10:0/15:1(9Z)/16:1(11Z)/27:0); enzyme: Cardiolipin synthase (CMP-forming) (CRD1); EC 2.7.8.41
10. CL(10:0/15:1(9Z)/16:1(11Z)/27:0) => CL(10:0/15:1(9Z)/16:1(11Z)/27:0) (the change is not specified)
11. CL(10:0/15:1(9Z)/16:1(11Z)/27:0) => 1-MLCL(0:0/16:0/16:0/16:0); enzyme: lipase Cldp1 (CENPK1137D_3078)
12. 1-MLCL(0:0/16:0/16:0/16:0) => 2-MLCL(16:0/16:0/16:0/0:0)
13. 2-MLCL(16:0/16:0/16:0/0:0) => 2-MLCL(16:0/16:0/16:0/0:0) (the change is not specified)
14. 2-MLCL(16:0/16:0/16:0/0:0) => CL(10:0/15:1(9Z)/16:1(11Z)/27:0); enzyme: transacylase Taz1p (CENPK1137D_1833)

## Proteins
Glycerol-3-phosphate O-acyltransferase 2 (GPT2, P36148); Glycerol-3-phosphate O-acyltransferase 1 (SCT1, P32784); acyl-CoA:lyso-phospholipid acyltransferase (ALE1, Q08548); Probable 1-acyl-sn-glycerol-3-phosphate acyltransferase (SLC1, P33333); Lipase 4 (TGL4, P36165); Lysophosphatidic acid:oleoyl-CoA acyltransferase 1 (LOA1, Q06508); Lipase 5 (TGL5, Q12043); CDP-diacylglycerol--glycerol-3-phosphate 3-phosphatidyltransferase (PGS1, P25578); Phosphatidate cytidylyltransferase, mitochondrial (TAM41, P53230); Phosphatidylglycerophosphatase GEP4, mitochondrial (GEP4, P38812); Protein UPS1, mitochondrial (UPS1, Q05776); Mitochondrial distribution and morphology protein 34 (MDM34, P53083); Phosphatidate cytidylyltransferase (CDS1, P38221); Mitochondrial distribution and morphology protein 35 (MDM35, O60200); Maintenance of mitochondrial morphology protein 1 (MMM1, P41800); Mitochondrial distribution and morphology protein 10 (MDM10, P18409); Mitochondrial distribution and morphology protein 12 (MDM12, Q92328); Cardiolipin synthase (CMP-forming) (CRD1, Q07560); lipase Cldp1 (CENPK1137D_3078, N1P9W4); transacylase Taz1p (CENPK1137D_1833, N1NWI7)

## Metabolites
(2E)-Hexadecenoyl-CoA; 1-MLCL(0:0/16:0/16:0/16:0); 1-palmitoylglycerol 3-phosphate; 2-MLCL(16:0/16:0/16:0/0:0); CDP-DG(10:0/15:1(9Z)); CDP-DG(16:1(11Z)/27:0); CL(10:0/15:1(9Z)/16:1(11Z)/27:0); Coenzyme A; Cytidine monophosphate; Cytidine triphosphate; Glycerol 3-phosphate; Glycerone phosphate; Hydrogen Ion; NADP; NADPH; PA(10:0/15:1(9Z)); PG(16:0/16:0); PGP(16:0/16:0); Palmityl-CoA; Phosphate; Pyrophosphate; Water

## References
PMID 8196651, PMID 7961476, PMID 15210723, PMID 7476212, PMID 8789261, PMID 9169874, PMID 11544256, PMID 8196765, PMID 24374639, PMID 7608137, PMID 1332308, PMID 8972579, PMID 8203164